One subsystem of bg11-EX_photon_e:478.046-control_6h_30Context_Model (extrevaro/e-merlin), a genome-scale metabolic model of an organism or community that the file does not name: 7 reactions and 8 genes.
The model file names no subsystems; reactions are grouped by the subsystem or pathway that their identifiers have in BiGG, VMH, KEGG or MetaCyc, so a group may be only a fragment of its pathway.

1. Asparaginyl-tRNA synthetase, EC 6.1.1.22
   ATP C10H12N5O13P3 + L-Asparagine + TRNA Asn C10H17O10PR2 -> Diphosphate + AMP C10H12N5O7P + L-Asparaginyl-tRNA(Asn)  (cytosol)
   Genes: SGL_RS16775

2. Cysteinyl-tRNA synthetase, EC 6.1.1.15, 6.1.1.16
   ATP C10H12N5O13P3 + L-Cysteine + TRNA(Cys) -> Diphosphate + AMP C10H12N5O7P + L-Cysteinyl-tRNA(Cys)  (cytosol)
   Genes: SGL_RS11450

3. Histidyl-tRNA synthetase, EC 6.1.1.21
   ATP C10H12N5O13P3 + L-Histidine + TRNA(His) -> Diphosphate + AMP C10H12N5O7P + L-Histidyl-tRNA(His)  (cytosol)
   Genes: SGL_RS13330

4. Seryl-tRNA synthetase, EC 6.1.1.11
   ATP C10H12N5O13P3 + L-Serine + TRNA(Ser) -> Diphosphate + AMP C10H12N5O7P + L-Seryl-tRNA(Ser)  (cytosol)
   Genes: SGL_RS05225

5. Threonyl-tRNA synthetase, EC 6.1.1.3
   ATP C10H12N5O13P3 + L-Threonine + TRNA(Thr) -> Diphosphate + AMP C10H12N5O7P + L-Threonyl-tRNA(Thr)  (cytosol)
   Genes: SGL_RS15335

6. Tryptophanyl-tRNA synthetase, EC 6.1.1.2
   ATP C10H12N5O13P3 + L-Tryptophan + TRNA(Trp) -> Diphosphate + AMP C10H12N5O7P + L-Tryptophanyl-tRNA(Trp)  (cytosol)
   Genes: SGL_RS07690

7. Tyrosyl-tRNA synthetase, EC 6.1.1.1
   ATP C10H12N5O13P3 + L-Tyrosine + TRNA(Tyr) -> Diphosphate + AMP C10H12N5O7P + L-Tyrosyl-tRNA(Tyr)  (cytosol)
   Genes: SGL_RS04920 or SGL_RS04935

Subsystem: tRNA charging